One subsystem of Fischerella-sp-NIES-3754 (paromita98/RECONSTRUCTION-OF-GENOME-SCALE-METABOLIC-MODEL), a genome-scale metabolic model of an organism or community that the file does not name: 3 reactions and 3 genes.

reaction | equation | compartment | EC | gene rule | PMID
3-oxoadipate:NAD+ oxidoreductase | H+ + NADH + Maleylacetate -> NAD + 3-Oxoadipate | cytosol | 1.3.1.32 | NZ_AP017305_1_109127_107763 or NZ_AP017305_1_5547759_5546338 or NZ_AP017305_1_5583292_5581853 | -
3-oxoadipate:NADP+ oxidoreductase | H+ + NADPH + Maleylacetate -> NADP + 3-Oxoadipate | cytosol | 1.3.1.32 | NZ_AP017305_1_109127_107763 or NZ_AP017305_1_5547759_5546338 or NZ_AP017305_1_5583292_5581853 | -
maleylacetate reductase | H+ + NADH + 5-Methylmaleylacetate -> NAD + 2-Methyl-3-oxoadipate | cytosol | 1.3.1.32 | NZ_AP017305_1_109127_107763 or NZ_AP017305_1_5547759_5546338 or NZ_AP017305_1_5583292_5581853 | -

Genes: NZ_AP017305_1_109127_107763, NZ_AP017305_1_5547759_5546338, NZ_AP017305_1_5583292_5581853

Subsystem: 3,5-dichlorocatechol degradation